Cardiolipin Biosynthesis CL(16:1(9Z)/18:0/22:5(7Z,10Z,13Z,16Z,19Z)/20:4(5Z,8Z,11Z,14Z)) (SMP0209994)

Organism: Homo sapiens
Category: Metabolite Pathway / Metabolic

Summary
Cardiolipin (CL) is an important component of the inner mitochondrial membrane where it constitutes about 20% of the total lipid composition. It is essential for the optimal function of numerous enzymes that are involved in mitochondrial energy metabolism (Wikipedia). Cardiolipin biosynthesis occurs mainly in the mitochondria, but there also exists an alternative synthesis route for CDP-diacylglycerol that takes place in the endoplasmic reticulum. This second route may supplement this pathway. All membrane-localized enzymes are coloured dark green in the image. First, dihydroxyacetone phosphate (or glycerone phosphate) from glycolysis is used by the cytosolic enzyme glycerol-3-phosphate dehydrogenase [NAD(+)] to synthesize sn-glycerol 3-phosphate. Second, the mitochondrial outer membrane enzyme glycerol-3-phosphate acyltransferase esterifies an acyl-group to the sn-1 position of sn-glycerol 3-phosphate to form 1-acyl-sn-glycerol 3-phosphate (lysophosphatidic acid or LPA). Third, the enzyme 1-acyl-sn-glycerol-3-phosphate acyltransferase converts LPA into phosphatidic acid (PA or 1,2-diacyl-sn-glycerol 3-phosphate) by esterifying an acyl-group to the sn-2 position of the glycerol backbone. PA is then transferred to the inner mitochondrial membrane to continue cardiolipin synthesis. Fourth, magnesium-dependent phosphatidate cytidylyltransferase catalyzes the conversion of PA into CDP-diacylglycerol. Fifth, CDP-diacylglycerol--glycerol-3-phosphate 3-phosphatidyltransferase synthesizes phosphatidylglycerophosphate (PGP). Sixth, phosphatidylglycerophosphatase and protein-tyrosine phosphatase dephosphorylates PGP to form phosphatidylglycerol (PG). Last, cardiolipin synthase catalyzes the synthesis of cardiolipin by transferring a phosphatidyl group from a second CDP-diacylglycerol to PG. It requires a divalent metal cation cofactor.

References
PMID 16678169, PMID 21173190, PMID 22409430, PMID 18238778, PMID 16460752, PMID 24549054, PMID 7772607, PMID 14702039, PMID 17974005